Phenylalanine metabolism in Cutibacterium acnes HL087PA2
Subsystem of AGORA2 Cutibacterium acnes HL087PA2, a genome-scale metabolic model of Cutibacterium acnes HL087PA2, version 2.01. It holds 13 reactions and 19 genes.

1. 3-deoxy-D-arabino-heptulosonate 7-phosphate synthetase (DDPA), EC 4.1.2.15
   D-Erythrose 4-phosphate + H2O + Phosphoenolpyruvate -> 2-Dehydro-3-deoxy-D-arabino-heptonate 7-phosphate + phosphate  (cytosol)
   Genes: unknown genes and HMPREF9580_RS06630
   MetaNetX MNXR1486

2. 3-dehydroquinate synthase (DHQS), EC 4.2.3.4
   2-Dehydro-3-deoxy-D-arabino-heptonate 7-phosphate -> 3-Dehydroquinate + phosphate  (cytosol)
   Genes: HMPREF9580_RS04475 or WP_002515707.1 or WP_002516868.1
   MetaNetX MNXR1594

3. 3-dehydroquinate dehydratase, irreversible (DHQTi), EC 4.2.1.10
   3-Dehydroquinate -> 3-Dehydroshikimate + H2O  (cytosol)
   Genes: HMPREF9580_RS09685 or WP_002516132.1
   MetaNetX MNXR55233

4. shikimate dehydrogenase (SHK3Dr), EC 1.1.1.25
   3-Dehydroshikimate + H+ + NADPH <-> NADP+ + Shikimate  (cytosol)
   Genes: HMPREF9580_RS04490 or WP_002516773.1
   MetaNetX MNXR55917

5. shikimate kinase (SHKK), EC 2.7.1.71
   ATP + Shikimate -> ADP + H+ + Shikimate 5-phosphate  (cytosol)
   Genes: 765082.3.1428_1.peg
   MetaNetX MNXR4842

6. 3-phosphoshikimate 1-carboxyvinyltransferase (PSCVT), EC 2.5.1.19
   Phosphoenolpyruvate + Shikimate 5-phosphate <-> 5-O-(1-Carboxyvinyl)-3-phosphoshikimate + phosphate  (cytosol)
   Genes: 765082.3.1515_6.peg
   MetaNetX MNXR4464

7. chorismate synthase (CHORS), EC 4.2.3.5
   5-O-(1-Carboxyvinyl)-3-phosphoshikimate -> chorismate + phosphate  (cytosol)
   Genes: 765082.3.1427_9.peg
   MetaNetX MNXR1160

8. chorismate mutase (CHORM), EC 5.4.99.5
   chorismate -> Prephenate  (cytosol)
   Genes: 765082.3.58_10.peg
   MetaNetX MNXR1159

9. L-arogenate:2-oxoglutarate aminotransferase (LARGNAT), EC 2.6.1.57
   L-Arogenate + Oxaloacetate <-> L-aspartate + Prephenate  (cytosol)
   Genes: 765082.3.1104_21.peg or 765082.3.1105_21.peg or 765082.3.1398_20.peg or 765082.3.1791_17.peg
   MetaNetX MNXR8691

10. 2-hydroxy-6-ketonona-2,4-dienedioic acid hydrolase (HKNDDH), EC 3.7.1.-
   H2O + 2-Hydroxy-6-oxonona-2,4-diene-1,9-dioate -> H+ + 2-Oxopent-4-enoate + Succinate  (cytosol)
   Genes: HMPREF9580_RS01050
   MetaNetX MNXR71753

11. 2-hydroxy-6-ketononotrienedioate hydrolase (HKNTDH), EC 3.7.1.14
   H2O + 2-hydroxy-6-ketononatrienedioate -> Fumarate + H+ + 2-Oxopent-4-enoate  (cytosol)
   Genes: HMPREF9580_RS01050
   MetaNetX MNXR79300

12. Phenylalanine Transaminase (PHETA1), EC 2.6.1.1, 2.6.1.42, 2.6.1.5, 2.6.1.57, 2.6.1.58, 2.6.1.9
   2-Oxoglutarate + L-phenylalanine <-> L-glutamate + keto-phenylpyruvate  (cytosol)
   Genes: 765082.3.1104_21.peg or 765082.3.1105_21.peg or 765082.3.1398_20.peg or 765082.3.1791_17.peg
   Rhea 25155; KEGG R00694; MetaNetX MNXR102631

13. L-Phenylalanine ammonia-lyase (PhAL)
   L-phenylalanine <-> trans-Cinnamate + Ammonium  (cytosol)
   Genes: HMPREF9580_RS09525 or WP_002518175.1

Genes: 765082.3.58_10.peg, 765082.3.1427_9.peg, HMPREF9580_RS06630, HMPREF9580_RS04475, WP_002515707.1, WP_002516868.1, HMPREF9580_RS09685, WP_002516132.1, HMPREF9580_RS01050, 765082.3.1104_21.peg, 765082.3.1105_21.peg, 765082.3.1398_20.peg, 765082.3.1791_17.peg, 765082.3.1515_6.peg, HMPREF9580_RS09525, WP_002518175.1, HMPREF9580_RS04490, WP_002516773.1, 765082.3.1428_1.peg